SRR9221959.asm1 (Gibbons-Lab/2021_microbiome_course_data): Cell Wall/Membrane/Envelope Metabolism
Organism: an organism or community that the file does not name
3 reactions and 3 genes.
The model file names no subsystems; reactions are grouped by the subsystem or pathway that their identifiers have in BiGG, VMH, KEGG or MetaCyc, so a group may be only a fragment of its pathway.

- N-Acetyl-D-glucosamine 1-phosphate + UTP + H+ -> Diphosphate + UDP-N-acetyl-D-glucosamine in the cytosol. UDP-N-acetylglucosamine diphosphorylase, encoded by k79_50_69.
- Phosphoenolpyruvate + UDP-N-acetyl-D-glucosamine -> Phosphate + UDP-N-acetyl-3-O-(1-carboxyvinyl)-D-glucosamine in the cytosol. UDP-N-acetylglucosamine 1-carboxyvinyltransferase, encoded by k79_28_31.
- Undecaprenyl-diphospho-N-acetylmuramoyl-L-alanyl-gamma-D-glutamyl-L-lysyl-D-alanyl-D-alanine + UDP-N-acetyl-D-glucosamine <-> Undecaprenyl-diphospho-N-acetylmuramoyl-(N-acetylglucosamine)-L-alanyl-gamma-D-glutamyl-L-lysyl-D-alanyl-D-alanine + UDP + H+ in the cytosol. UDP-N-acetylglucosamine-N-acetylmuramyl-(pentapeptide)pyrophosphoryl-undecaprenol N-acetylglucosamine transferase, encoded by k79_38_5.